One subsystem of met_ana (SBRG/MetPath), a genome-scale metabolic model of Escherichia coli str. K-12 substr. MG1655: 40 reactions and 41 genes.

1. Acetylornithine deacetylase, EC 3.5.1.14, 3.5.1.16
   N2-Acetyl-L-ornithine + H2O => Acetate + Ornithine  (cytosol)
   Genes: argE [b3957]

2. Ornithine carbamoyltransferase, EC 2.1.3.3
   Carbamoyl phosphate + Ornithine <=> L-Citrulline + H+ + Phosphate  (cytosol)
   Genes: argI [b4254] or argF [b0273]

3. Argininosuccinate synthase, EC 6.3.4.5
   L-Aspartate + ATP + L-Citrulline => AMP + N(omega)-(L-Arginino)succinate + H+ + Diphosphate  (cytosol)
   Genes: argG [b3172]

4. Argininosuccinate lyase, EC 4.3.2.1
   N(omega)-(L-Arginino)succinate <=> L-Arginine + Fumarate  (cytosol)
   Genes: argH [b3960]

5. Arginine decarboxylase, EC 4.1.1.19
   L-Arginine + H+ => Agmatine + CO2  (cytosol)
   Genes: adiA [b4117]

6. Agmatinase, EC 3.5.3.11
   Agmatine + H2O => Putrescine + Urea  (cytosol)
   Genes: speB [b2937]

7. Putrescine Transaminase, EC 2.6.1.29, 2.6.1.82
   2-Oxoglutarate + Putrescine => 4-Aminobutanal + L-Glutamate  (cytosol)
   Genes: patA [b3073]

8. Aminobutyraldehyde dehydrogenase, EC 1.2.1.-, 1.2.1.19, 1.2.1.3
   4-Aminobutanal + H2O + NAD+ => 4-Aminobutanoate + 2 H+ + NADH  (cytosol)
   Genes: patD [b1444]

9. 4-aminobutyrate transaminase, EC 2.6.1.19
   4-Aminobutanoate + 2-Oxoglutarate => L-Glutamate + Succinic semialdehyde  (cytosol)
   Genes: gabT [b2662] or puuE [b1302]

10. N-acetylglutamate synthase, EC 2.3.1.1
   Acetyl-CoA + L-Glutamate => N-Acetyl-L-glutamate + CoA + H+  (cytosol)
   Genes: argA [b2818]

11. Acetylglutamate kinase, EC 2.7.2.8
   N-Acetyl-L-glutamate + ATP => N-Acetyl-L-glutamyl 5-phosphate + ADP  (cytosol)
   Genes: argB [b3959]

12. N-acetyl-g-glutamyl-phosphate reductase, EC 1.2.1.38
   N-Acetyl-L-glutamate 5-semialdehyde + NADP+ + Phosphate <=> N-Acetyl-L-glutamyl 5-phosphate + H+ + NADPH  (cytosol)
   Genes: argC [b3958]

13. Acetylornithine transaminase, EC 2.6.1.11
   N2-Acetyl-L-ornithine + 2-Oxoglutarate <=> N-Acetyl-L-glutamate 5-semialdehyde + L-Glutamate  (cytosol)
   Genes: astC [b1748] or argD [b3359]

14. N-acetylornithine deacetylase
   N-Acetyl-L-glutamate 5-semialdehyde + H2O => Acetate + L-Glutamate 5-semialdehyde  (cytosol)
   Genes: argE [b3957]

15. L-glutamate 5-semialdehyde dehydratase (spontaneous)
   L-Glutamate 5-semialdehyde => 1-Pyrroline-5-carboxylate + H+ + H2O  (cytosol)
   Genes: none (spontaneous)

16. 1-pyrroline-5-carboxylate dehydrogenase, EC 1.2.1.88, 1.5.1.12
   1-Pyrroline-5-carboxylate + 2 H2O + NAD+ => L-Glutamate + H+ + NADH  (cytosol)
   Genes: putA [b1014]

17. Glutamate 5-kinase, EC 2.7.2.11
   ATP + L-Glutamate => ADP + L-Glutamate 5-phosphate  (cytosol)
   Genes: proB [b0242]

18. Glutamate-5-semialdehyde dehydrogenase, EC 1.2.1.41
   L-Glutamate 5-phosphate + H+ + NADPH => L-Glutamate 5-semialdehyde + NADP+ + Phosphate  (cytosol)
   Genes: proA [b0243]

19. Pyrroline-5-carboxylate reductase, EC 1.5.1.2
   1-Pyrroline-5-carboxylate + 2 H+ + NADPH => NADP+ + L-Proline  (cytosol)
   Genes: proC [b0386]

20. Proline dehydrogenase, EC 1.5.-.-, 1.5.99.8
   FAD + L-Proline => 1-Pyrroline-5-carboxylate + FADH2 + H+  (cytosol)
   Genes: putA [b1014]

21. Gamma-hydroxybutyrate dehydrogenase (NADH), EC 1.1.1.61
   H+ + NADH + Succinic semialdehyde <=> Gamma-hydroxybutyrate + NAD+  (cytosol)
   Genes: yihU [b3882]

22. Succinate-semialdehyde dehydrogenase (NAD), EC 1.2.1.16, 1.2.1.24
   H2O + NAD+ + Succinic semialdehyde => 2 H+ + NADH + Succinate  (cytosol)
   Genes: sad [b1525]

23. Succinate-semialdehyde dehydrogenase (NADP), EC 1.2.1.16, 1.2.1.79
   H2O + NADP+ + Succinic semialdehyde => 2 H+ + NADPH + Succinate  (cytosol)
   Genes: gabD [b2661] or sad [b1525]

24. Spermidine synthase, EC 2.5.1.16
   S-Adenosylmethioninamine + Putrescine => 5-Methylthioadenosine + H+ + Spermidine  (cytosol)
   Genes: speE [b0121]

25. Methylthioadenosine nucleosidase, EC 3.2.2.16, 3.2.2.9
   5-Methylthioadenosine + H2O => 5-Methylthio-D-ribose + Adenine  (cytosol)
   Genes: mtn [b0159]

26. Glutathionylspermidine synthetase, EC 6.3.1.8, 6.3.1.9
   ATP + Reduced glutathione + Spermidine => ADP + Glutathionylspermidine + H+ + Phosphate  (cytosol)
   Genes: gss [b2988]

27. Glutathionylspermidine amidase, EC 3.5.1.-, 3.5.1.78
   Glutathionylspermidine + H2O => Reduced glutathione + Spermidine  (cytosol)
   Genes: gss [b2988]

28. Spermidine acetyltransferase, EC 2.3.1.57
   Acetyl-CoA + Spermidine => N1-Acetylspermidine + CoA + H+  (cytosol)
   Genes: speG [b1584]

29. Spermidine acetyltransferase (N8), EC 2.3.1.57, 2.6.1.29
   Acetyl-CoA + Spermidine => CoA + H+ + N8-Acetylspermidine  (cytosol)
   Genes: speG [b1584]

30. Arginine succinyltransferase, EC 2.3.1.109
   L-Arginine + Succinyl-CoA => CoA + H+ + N2-Succinyl-L-arginine  (cytosol)
   Genes: astA [b1747]

31. Succinylarginine dihydrolase, EC 3.5.3.23
   2 H+ + 2 H2O + N2-Succinyl-L-arginine => CO2 + 2 Ammonium + N2-Succinyl-L-ornithine  (cytosol)
   Genes: astB [b1745]

32. Succinylornithine transaminase, EC 2.6.1.81
   2-Oxoglutarate + N2-Succinyl-L-ornithine => L-Glutamate + N2-Succinyl-L-glutamate 5-semialdehyde  (cytosol)
   Genes: astC [b1748]

33. Succinylglutamic semialdehyde dehydrogenase, EC 1.2.1.71
   H2O + NAD+ + N2-Succinyl-L-glutamate 5-semialdehyde => 2 H+ + NADH + N2-Succinyl-L-glutamate  (cytosol)
   Genes: astD [b1746]

34. Succinylglutamate desuccinylase, EC 3.5.1.96
   H2O + N2-Succinyl-L-glutamate => L-Glutamate + Succinate  (cytosol)
   Genes: astE [b1744]

35. Ornithine Decarboxylase, EC 4.1.1.17
   H+ + Ornithine => CO2 + Putrescine  (cytosol)
   Genes: speC [b2965] or speF [b0693]

36. Adenosylmethionine decarboxylase, EC 4.1.1.50
   S-Adenosyl-L-methionine + H+ => S-Adenosylmethioninamine + CO2  (cytosol)
   Genes: speD [b0120]

37. Aminopropylcadaverine synthase, EC 2.5.1, 2.5.1.16
   1,5-Diaminopentane + S-Adenosylmethioninamine => 5-Methylthioadenosine + H+ + N-3-aminopropyl-1,5-diaminopentane  (cytosol)
   Genes: speE [b0121]

38. Aminopeptidase (pro-gly)
   H2O + L-Prolinylglycine => Glycine + L-Proline  (cytosol)
   Genes: pepA [b4260] or pepD [b0237] or pepB [b2523] or pepN [b0932]

39. Arginine decarboxylase, EC 4.1.1.19
   L-Arginine + H+ => Agmatine + CO2  (periplasm)
   Genes: speA [b2938]

40. Carbamoyl-phosphate synthase (glutamine-hydrolysing), EC 6.3.5.5
   2 ATP + L-Glutamine + H2O + Bicarbonate => 2 ADP + Carbamoyl phosphate + L-Glutamate + 2 H+ + Phosphate  (cytosol)
   Genes: carA [b0032] and carB [b0033]

Genes: gabT, puuE, patD, argB, argA, argE, astC, argD, speD, speB, argC, pepA, pepD, pepB, pepN, speE, adiA, speA, argH, argG, astA, carA, carB, proA, yihU, proB, gss, mtn, argI, argF, speC, speF, putA, proC, patA, astB, astE, astD, speG, sad, gabD

Subsystem: Arginine and Proline Metabolism